Pathway: Biosynthesis of cofactors - Azospirillum sp. TSH58 (part 2 of 2)
KEGG pathway azt01240
Organism: Azospirillum sp. TSH58 (Prokaryotes > Bacteria > Alphaproteobacteria > Azospirillum)
Projected from a reference pathway through KEGG orthologs, so not all of it need apply to this organism.
Only part of this genome's gene assignments is listed here.

## Riboflavin biosynthesis, plants and bacteria, GTP => riboflavin/FMN/FAD (module M00125, partly present)
(1) GTP => 2,5-Diamino-6-(5-phospho-D-ribosylamino)pyrimidin-4(3H)-one. GTP + 4 H2O <=> Formate + 2,5-Diamino-6-(5-phospho-D-ribosylamino)pyrimidin-4(3H)-one + 2 Orthophosphate (R00425, EC 3.5.4.25). Catalysed by GTP cyclohydrolase II: ribA (TSH58p_10940); 3,4-dihydroxy 2-butanone 4-phosphate synthase / GTP cyclohydrolase II: ribB (TSH58p_17265).
(2) 2,5-Diamino-6-(5-phospho-D-ribosylamino)pyrimidin-4(3H)-one => 5-Amino-6-(5'-phosphoribosylamino)uracil. 2,5-Diamino-6-(5-phospho-D-ribosylamino)pyrimidin-4(3H)-one + H2O <=> 5-Amino-6-(5'-phosphoribosylamino)uracil + Ammonia (R03459, EC 3.5.4.26). Catalysed by diaminohydroxyphosphoribosylaminopyrimidine deaminase / 5-amino-6-(5-phosphoribosylamino)uracil reductase: ribD (TSH58p_17255).
(3) 5-Amino-6-(5'-phosphoribosylamino)uracil => 5-Amino-6-(5'-phospho-D-ribitylamino)uracil. 5-Amino-6-(5'-phospho-D-ribitylamino)uracil + NADP+ <=> 5-Amino-6-(5'-phosphoribosylamino)uracil + NADPH + H+ (R03458, EC 1.1.1.193). Catalysed by diaminohydroxyphosphoribosylaminopyrimidine deaminase / 5-amino-6-(5-phosphoribosylamino)uracil reductase: ribD.
(4) 5-Amino-6-(5'-phospho-D-ribitylamino)uracil => 5-Amino-6-(1-D-ribitylamino)uracil. Reaction R07280.
(5) New starting compound: D-Ribulose 5-phosphate => L-3,4-Dihydroxybutan-2-one 4-phosphate. D-Ribulose 5-phosphate <=> L-3,4-Dihydroxybutan-2-one 4-phosphate + Formate (R07281, EC 4.1.99.12). Catalysed by 3,4-dihydroxy 2-butanone 4-phosphate synthase: ribB (TSH58p_08565); 3,4-dihydroxy 2-butanone 4-phosphate synthase / GTP cyclohydrolase II: ribB.
(6) 5-Amino-6-(1-D-ribitylamino)uracil + L-3,4-Dihydroxybutan-2-one 4-phosphate => 6,7-Dimethyl-8-(D-ribityl)lumazine. 5-Amino-6-(1-D-ribitylamino)uracil + L-3,4-Dihydroxybutan-2-one 4-phosphate <=> 6,7-Dimethyl-8-(D-ribityl)lumazine + 2 H2O + Orthophosphate (R04457, EC 2.5.1.78). Catalysed by 6,7-dimethyl-8-ribityllumazine synthase: TSH58p_17270.
(7) 6,7-Dimethyl-8-(D-ribityl)lumazine => Riboflavin. 2 6,7-Dimethyl-8-(D-ribityl)lumazine <=> Riboflavin + 5-Amino-6-(1-D-ribitylamino)uracil (R00066, EC 2.5.1.9). Catalysed by riboflavin synthase: TSH58p_17260.
(8) Riboflavin => FMN. ATP + Riboflavin <=> ADP + FMN (R00549, EC 2.7.1.26). Catalysed by riboflavin kinase / FMN adenylyltransferase: ribF (TSH58p_08140).
(9) FMN => FAD. ATP + FMN <=> Diphosphate + FAD (R00161, EC 2.7.7.2). Catalysed by riboflavin kinase / FMN adenylyltransferase: ribF.

## Ubiquinone biosynthesis, prokaryotes, chorismate (+ polyprenyl-PP) => ubiquinol (module M00117, partly present)
(1) Chorismate <=> 4-Hydroxybenzoate. Reaction R01302.
(2) 4-Hydroxybenzoate + all-trans-Polyprenyl diphosphate => 4-Hydroxy-3-polyprenylbenzoate. all-trans-Polyprenyl diphosphate + 4-Hydroxybenzoate <=> 4-Hydroxy-3-polyprenylbenzoate + Diphosphate (R05000, EC 2.5.1.39). Catalysed by 4-hydroxybenzoate polyprenyltransferase: TSH58p_14765.
(3) 4-Hydroxy-3-polyprenylbenzoate => 2-Polyprenylphenol. 2-Polyprenylphenol + CO2 <=> 4-Hydroxy-3-polyprenylbenzoate (R04985, EC 4.1.1.98). Catalysed by 4-hydroxy-3-polyprenylbenzoate decarboxylase: TSH58p_14745; flavin prenyltransferase: TSH58p_06875.
(4) 2-Polyprenylphenol => 2-Polyprenyl-6-hydroxyphenol. Reaction R08768.
(5) 2-Polyprenyl-6-hydroxyphenol => 2-Polyprenyl-6-methoxyphenol. 2-Polyprenyl-6-hydroxyphenol + S-Adenosyl-L-methionine <=> 2-Polyprenyl-6-methoxyphenol + S-Adenosyl-L-homocysteine (R08769, EC 2.1.1.222). Catalysed by 2-polyprenyl-6-hydroxyphenyl methylase / 3-demethylubiquinone-9 3-methyltransferase: TSH58p_25895.
(6) 2-Polyprenyl-6-methoxyphenol => 2-Methoxy-6-all-trans-polyprenyl-1,4-benzoquinol. 2-Polyprenyl-6-methoxyphenol + Oxygen <=> 2-Methoxy-6-all-trans-polyprenyl-1,4-benzoquinol + H2O (R12658, EC 1.14.13.-). Catalysed by 2-octaprenyl-6-methoxyphenol hydroxylase: TSH58p_10405.
(7) 2-Methoxy-6-all-trans-polyprenyl-1,4-benzoquinol => 5-Methoxy-2-methyl-3-(all-trans-polyprenyl)benzene-1,4-diol. S-Adenosyl-L-methionine + 2-Methoxy-6-all-trans-polyprenyl-1,4-benzoquinol <=> S-Adenosyl-L-homocysteine + 5-Methoxy-2-methyl-3-(all-trans-polyprenyl)benzene-1,4-diol (R09737, EC 2.1.1.201). Catalysed by demethylmenaquinone methyltransferase / 2-methoxy-6-polyprenyl-1,4-benzoquinol methylase: ubiE (TSH58p_11515).
(8) 5-Methoxy-2-methyl-3-(all-trans-polyprenyl)benzene-1,4-diol => 3-Demethylubiquinol. 5-Methoxy-2-methyl-3-(all-trans-polyprenyl)benzene-1,4-diol + Reduced acceptor + Oxygen <=> 3-Demethylubiquinol + Acceptor + H2O (R12067, EC 1.14.99.60). Catalysed by 3-demethoxyubiquinol 3-hydroxylase: TSH58p_12990, TSH58p_13950.
(9) 3-Demethylubiquinol => Ubiquinol. S-Adenosyl-L-methionine + 3-Demethylubiquinol <=> S-Adenosyl-L-homocysteine + Ubiquinol (R12657, EC 2.1.1.64). Catalysed by 2-polyprenyl-6-hydroxyphenyl methylase / 3-demethylubiquinone-9 3-methyltransferase: TSH58p_25895.

## Tetrahydrofolate biosynthesis, mediated by ribA and trpF, GTP => THF (module M00840, partly present)
(1) GTP => 2,5-Diamino-6-(5-phospho-D-ribosylamino)pyrimidin-4(3H)-one. Reaction R00425 (ribA, ribB), as in step 1 of module M00125.
(2) 2,5-Diamino-6-(5-phospho-D-ribosylamino)pyrimidin-4(3H)-one => Dihydroneopterin phosphate. Reaction R11072.
(3) Dihydroneopterin phosphate => 7,8-Dihydroneopterin. Reaction R04621.
(4) 7,8-Dihydroneopterin => 6-(Hydroxymethyl)-7,8-dihydropterin. 7,8-Dihydroneopterin <=> Glycolaldehyde + 6-(Hydroxymethyl)-7,8-dihydropterin (R03504, EC 4.1.2.25). Catalysed by 7,8-dihydroneopterin aldolase/epimerase/oxygenase: TSH58p_01110, TSH58p_27970.
(5) 6-(Hydroxymethyl)-7,8-dihydropterin => 6-Hydroxymethyl-7,8-dihydropterin diphosphate. ATP + 6-(Hydroxymethyl)-7,8-dihydropterin <=> AMP + 6-Hydroxymethyl-7,8-dihydropterin diphosphate (R03503, EC 2.7.6.3). Catalysed by 2-amino-4-hydroxy-6-hydroxymethyldihydropteridine diphosphokinase: TSH58p_12325, folK (TSH58p_21975).
(6) From the product of step 4: 6-(Hydroxymethyl)-7,8-dihydropterin => Dihydropteroate. 6-(Hydroxymethyl)-7,8-dihydropterin + 4-Aminobenzoate <=> Dihydropteroate + H2O (R03066, EC 2.5.1.15). Catalysed by dihydropteroate synthase: folP (TSH58p_06045).
(7) From the product of step 5: 6-Hydroxymethyl-7,8-dihydropterin diphosphate => Dihydropteroate. 6-Hydroxymethyl-7,8-dihydropterin diphosphate + 4-Aminobenzoate <=> Diphosphate + Dihydropteroate (R03067, EC 2.5.1.15). Catalysed by dihydropteroate synthase: folP.
(8) Dihydropteroate => Dihydrofolate. ATP + Dihydropteroate + L-Glutamate <=> ADP + Orthophosphate + Dihydrofolate (R02237, EC 6.3.2.12, 6.3.2.17). Catalysed by dihydrofolate synthase / folylpolyglutamate synthase: TSH58p_12305.
(9) Dihydrofolate <=> Tetrahydrofolate. Tetrahydrofolate + NAD+ <=> Dihydrofolate + NADH + H+ (R00936, EC 1.5.1.3). Catalysed by dihydrofolate reductase: TSH58p_10635. Alternatively: Tetrahydrofolate + NADP+ <=> Dihydrofolate + NADPH + H+ (R00939, EC 1.5.1.3). Catalysed by dihydrofolate reductase: TSH58p_10635.

## De novo pyrimidine biosynthesis, glutamine (+ PRPP) => UMP (module M00051, partly present)
(1) L-Glutamine => Carbamoyl phosphate. 2 ATP + L-Glutamine + HCO3- + H2O <=> 2 ADP + Orthophosphate + L-Glutamate + Carbamoyl phosphate (R00575, EC 6.3.5.5). Catalysed by carbamoyl-phosphate synthase large subunit: TSH58p_08970; carbamoyl-phosphate synthase small subunit: TSH58p_15700.
(2) Carbamoyl phosphate => N-Carbamoyl-L-aspartate. Carbamoyl phosphate + L-Aspartate <=> Orthophosphate + N-Carbamoyl-L-aspartate (R01397, EC 2.1.3.2). Catalysed by aspartate carbamoyltransferase catalytic subunit: TSH58p_28890.
(3) N-Carbamoyl-L-aspartate => (S)-Dihydroorotate. (S)-Dihydroorotate + H2O <=> N-Carbamoyl-L-aspartate (R01993, EC 3.5.2.3). Catalysed by dihydroorotase: TSH58p_08615, TSH58p_19470, TSH58p_28885.
(4) (S)-Dihydroorotate => Orotate. (S)-Dihydroorotate + Quinone <=> Orotate + Hydroquinone (R01868, EC 1.3.5.2). Catalysed by dihydroorotate dehydrogenase: TSH58p_09195.
(5) Orotate + 5-Phospho-alpha-D-ribose 1-diphosphate => Orotidine 5'-phosphate. Orotidine 5'-phosphate + Diphosphate <=> Orotate + 5-Phospho-alpha-D-ribose 1-diphosphate (R01870, EC 2.4.2.10). Catalysed by orotate phosphoribosyltransferase: TSH58p_08150, TSH58p_10555.
(6) Orotidine 5'-phosphate => UMP. Orotidine 5'-phosphate <=> UMP + CO2 (R00965, EC 4.1.1.23). Catalysed by orotidine-5'-phosphate decarboxylase: pyrF (TSH58p_12780).

## Thiamine biosynthesis, prokaryotes, AIR (+ DXP/glycine) => TMP/TPP (module M00895, partly present)
(1) Sulfur-carrier protein => Adenylyl-[sulfur-carrier protein]. Reaction R07459.
(2) Adenylyl-[sulfur-carrier protein] => Thiocarboxy-[sulfur-carrier protein]. Reaction R07461.
(3) New starting compound: Glycine => Iminoglycine. Glycine + Oxygen <=> Iminoglycine + Hydrogen peroxide (R07463, EC 1.4.3.19). Catalysed by glycine oxidase: thiO (TSH58p_18735).
(4) 1-Deoxy-D-xylulose 5-phosphate + Iminoglycine + Thiocarboxy-[sulfur-carrier protein] => 2-[(2R,5Z)-2-Carboxy-4-methylthiazol-5(2H)-ylidene]ethyl phosphate. 1-Deoxy-D-xylulose 5-phosphate + Iminoglycine + Thiocarboxy-[sulfur-carrier protein] <=> 2-[(2R,5Z)-2-Carboxy-4-methylthiazol-5(2H)-ylidene]ethyl phosphate + Sulfur-carrier protein + 2 H2O (R10247, EC 2.8.1.10). Catalysed by thiazole synthase: thiG (TSH58p_18725).
(5) 2-[(2R,5Z)-2-Carboxy-4-methylthiazol-5(2H)-ylidene]ethyl phosphate => 2-(2-Carboxy-4-methylthiazol-5-yl)ethyl phosphate. Reaction R09977.
(6) New starting compound: Aminoimidazole ribotide => 4-Amino-2-methyl-5-(phosphooxymethyl)pyrimidine. Aminoimidazole ribotide + S-Adenosyl-L-methionine <=> 4-Amino-2-methyl-5-(phosphooxymethyl)pyrimidine + 5'-Deoxyadenosine + L-Methionine + Formate + CO (R03472, EC 4.1.99.17). Catalysed by phosphomethylpyrimidine synthase: TSH58p_05135.
(7) 4-Amino-2-methyl-5-(phosphooxymethyl)pyrimidine => 4-Amino-5-hydroxymethyl-2-methylpyrimidine diphosphate. ATP + 4-Amino-2-methyl-5-(phosphooxymethyl)pyrimidine <=> ADP + 4-Amino-5-hydroxymethyl-2-methylpyrimidine diphosphate (R04509, EC 2.7.4.7). Catalysed by hydroxymethylpyrimidine/phosphomethylpyrimidine kinase: thiD (TSH58p_06035).
(8) 4-Amino-5-hydroxymethyl-2-methylpyrimidine diphosphate + 2-(2-Carboxy-4-methylthiazol-5-yl)ethyl phosphate => Thiamin monophosphate. 4-Amino-5-hydroxymethyl-2-methylpyrimidine diphosphate + 2-(2-Carboxy-4-methylthiazol-5-yl)ethyl phosphate <=> Thiamin monophosphate + Diphosphate + CO2 (R10712, EC 2.5.1.3). Catalysed by thiamine-phosphate pyrophosphorylase: TSH58p_05100, thiE (TSH58p_16215).
(9) Thiamin monophosphate => Thiamin diphosphate. ATP + Thiamin monophosphate <=> ADP + Thiamin diphosphate (R00617, EC 2.7.4.16). Catalysed by thiamine-monophosphate kinase: thiL (TSH58p_17280).

## Pyridoxal phosphate biosynthesis, erythrose-4P => pyridoxal-P (module M00124, partly present)
(1) D-Erythrose 4-phosphate <=> 4-Phospho-D-erythronate. Reaction R01825.
(2) 4-Phospho-D-erythronate <=> 2-Oxo-3-hydroxy-4-phosphobutanoate. Reaction R04210.
(3) 2-Oxo-3-hydroxy-4-phosphobutanoate <=> O-Phospho-4-hydroxy-L-threonine. O-Phospho-4-hydroxy-L-threonine + 2-Oxoglutarate <=> 2-Oxo-3-hydroxy-4-phosphobutanoate + L-Glutamate (R05085, EC 2.6.1.52). Catalysed by phosphoserine aminotransferase: TSH58p_15915.
(4) O-Phospho-4-hydroxy-L-threonine => 2-Amino-3-oxo-4-phosphonooxybutyrate. O-Phospho-4-hydroxy-L-threonine + NAD+ <=> 2-Amino-3-oxo-4-phosphonooxybutyrate + NADH + H+ (R05681, EC 1.1.1.262). Catalysed by 4-hydroxythreonine-4-phosphate dehydrogenase: TSH58p_28275.
(5) 2-Amino-3-oxo-4-phosphonooxybutyrate => 3-Amino-2-oxopropyl phosphate. 2-Amino-3-oxo-4-phosphonooxybutyrate <=> 3-Amino-2-oxopropyl phosphate + CO2 (R07406, EC 1.1.1.262). Catalysed by 4-hydroxythreonine-4-phosphate dehydrogenase: TSH58p_28275.
(6) 3-Amino-2-oxopropyl phosphate => Pyridoxine phosphate. 3-Amino-2-oxopropyl phosphate + 1-Deoxy-D-xylulose 5-phosphate <=> Pyridoxine phosphate + Orthophosphate + 2 H2O (R05838, EC 2.6.99.2). Catalysed by pyridoxine 5-phosphate synthase: TSH58p_29685.
(7) Pyridoxine phosphate => Pyridoxal phosphate. Pyridoxine phosphate + Oxygen <=> Hydrogen peroxide + Pyridoxal phosphate (R00278, EC 1.4.3.5). Catalysed by pyridoxamine 5'-phosphate oxidase: pdxH (TSH58p_16475).

## Methanofuran biosynthesis (module M00935, partly present)
(1) D-Glyceraldehyde 3-phosphate => (5-Formylfuran-3-yl)methyl phosphate. (5-Formylfuran-3-yl)methyl phosphate + Orthophosphate + 2 H2O <=> 2 D-Glyceraldehyde 3-phosphate (R10935, EC 4.2.3.153). Catalysed by (5-formylfuran-3-yl)methyl phosphate synthase: TSH58p_01130.
(2) (5-Formylfuran-3-yl)methyl phosphate => [5-(Aminomethyl)furan-3-yl]methyl phosphate. Reaction R11038.
(3) [5-(Aminomethyl)furan-3-yl]methyl phosphate => [5-(Aminomethyl)furan-3-yl]methyl diphosphate. [5-(Aminomethyl)furan-3-yl]methyl phosphate + ATP <=> [5-(Aminomethyl)furan-3-yl]methyl diphosphate + ADP (R11039, EC 2.7.4.31). Catalysed by 5-(aminomethyl)-3-furanmethanol phosphate kinase: TSH58p_01115.
(4) New starting compound: L-Tyrosine => Tyramine. Reaction R00736.
(5) Tyramine => gamma-Glutamyltyramine. ATP + Tyramine + L-Glutamate <=> ADP + Orthophosphate + gamma-Glutamyltyramine (R10902, EC 6.3.4.24). Catalysed by tyramine---L-glutamate ligase: TSH58p_01230.
(6) [5-(Aminomethyl)furan-3-yl]methyl diphosphate + gamma-Glutamyltyramine => (4-{4-[2-(gamma-L-Glutamylamino)ethyl]phenoxymethyl}furan-2-yl)methanamine. [5-(Aminomethyl)furan-3-yl]methyl diphosphate + gamma-Glutamyltyramine <=> (4-{4-[2-(gamma-L-Glutamylamino)ethyl]phenoxymethyl}furan-2-yl)methanamine + Diphosphate (R11040, EC 2.5.1.131). Catalysed by (4-(4-[2-(gamma-L-glutamylamino)ethyl]phenoxymethyl)furan-2-yl)methanamine synthase: TSH58p_01235.

## C1-unit interconversion, prokaryotes (module M00140, partly present)
(1) Tetrahydrofolate => 5,10-Methylenetetrahydrofolate. 5,10-Methylenetetrahydrofolate + Glycine + H2O <=> Tetrahydrofolate + L-Serine (R00945, EC 2.1.2.1). Catalysed by glycine hydroxymethyltransferase: glyA (TSH58p_17245).
(2) 5,10-Methylenetetrahydrofolate <=> 5,10-Methenyltetrahydrofolate. 5,10-Methylenetetrahydrofolate + NADP+ <=> 5,10-Methenyltetrahydrofolate + NADPH (R01220, EC 1.5.1.5). Catalysed by methylenetetrahydrofolate dehydrogenase (NADP+) / methenyltetrahydrofolate cyclohydrolase: TSH58p_12160.
(3) 5,10-Methenyltetrahydrofolate <=> 10-Formyltetrahydrofolate. 5,10-Methenyltetrahydrofolate + H2O <=> 10-Formyltetrahydrofolate + H+ (R01655, EC 3.5.4.9). Catalysed by methylenetetrahydrofolate dehydrogenase (NADP+) / methenyltetrahydrofolate cyclohydrolase: TSH58p_12160.
(4) 10-Formyltetrahydrofolate => Tetrahydrofolate. Reaction R00943.

## Further reactions
* Demethylmenaquinol => Menaquinol. Demethylmenaquinol + S-Adenosyl-L-methionine <=> Menaquinol + S-Adenosyl-L-homocysteine (R09736, EC 2.1.1.163). Catalysed by demethylmenaquinone methyltransferase / 2-methoxy-6-polyprenyl-1,4-benzoquinol methylase: ubiE.
* Coproporphyrin III => Fe-coproporphyrin III. Fe-coproporphyrin III + 2 H+ <=> Coproporphyrin III + Fe2+ (R11329, EC 4.99.1.9). Catalysed by protoporphyrin/coproporphyrin ferrochelatase: TSH58p_28605.
* L-Formylkynurenine => L-Kynurenine. L-Formylkynurenine + H2O <=> Formate + L-Kynurenine (R01959, EC 3.5.1.9). Catalysed by arylformamidase: TSH58p_13765, TSH58p_26820.
* D-Mannose 1-phosphate => GDP-mannose. GTP + D-Mannose 1-phosphate <=> Diphosphate + GDP-mannose (R00885, EC 2.7.7.13). Catalysed by mannose-1-phosphate guanylyltransferase: TSH58p_29175.
* Glycine => 5-Aminolevulinate. Succinyl-CoA + Glycine <=> 5-Aminolevulinate + CoA + CO2 (R00830, EC 2.3.1.37). Catalysed by 5-aminolevulinate synthase: hemA (TSH58p_13260).
* D-Glucose 1-phosphate => UDP-glucose. UTP + D-Glucose 1-phosphate <=> Diphosphate + UDP-glucose (R00289, EC 2.7.7.9). Catalysed by UTP--glucose-1-phosphate uridylyltransferase: galU (TSH58p_21210).
* UDP-glucose => UDP-glucuronate. UDP-glucose + H2O + 2 NAD+ <=> UDP-glucuronate + 2 NADH + 2 H+ (R00286, EC 1.1.1.22). Catalysed by UDPglucose 6-dehydrogenase: TSH58p_02865, TSH58p_18055.
* beta-D-Glucuronoside => D-Glucuronate. H2O + beta-D-Glucuronoside <=> D-Glucuronate + Alcohol (R01478, EC 3.2.1.31). Catalysed by beta-glucuronidase: TSH58p_32285.
* 3-Aminopropanal => beta-Alanine. 3-Aminopropanal + NAD+ + H2O <=> beta-Alanine + NADH + H+ (R00904, EC 1.2.1.3). Catalysed by aldehyde dehydrogenase (NAD+): TSH58p_21130, TSH58p_31020.
* 8-Amino-7-(carboxyamino)nonanoate => Dethiobiotin. 8-Amino-7-(carboxyamino)nonanoate + ATP <=> Dethiobiotin + ADP + Orthophosphate (R12934, EC 6.3.3.3). Catalysed by dethiobiotin synthetase: bioD.
* Chorismate => 4-Amino-4-deoxychorismate. Chorismate + L-Glutamine <=> 4-Amino-4-deoxychorismate + L-Glutamate (R01716, EC 2.6.1.85). Catalysed by para-aminobenzoate synthetase component I: pabB (TSH58p_02095).
* Phylloquinone => Phylloquinol. Phylloquinone + NADH + H+ <=> Phylloquinol + NAD+ (R03816, EC 1.6.5.2). Catalysed by NAD(P)H dehydrogenase (quinone): TSH58p_27340, TSH58p_31305; NAD(P)H dehydrogenase (quinone): wrbA (TSH58p_29535); NAD(P)H dehydrogenase (quinone): TSH58p_18890.
* Heme => Heme O. Heme + H2O + trans,trans-Farnesyl diphosphate <=> Heme O + Diphosphate (R07411, EC 2.5.1.141). Catalysed by heme o synthase: TSH58p_16035.
* Heme O => Heme A. Heme O + H2O + 2 Acceptor <=> Heme A + 2 Reduced acceptor (R07412, EC 1.17.99.9). Catalysed by heme a synthase: TSH58p_10335.
* GTP => 7,8-Dihydroneopterin 3'-triphosphate. GTP + H2O <=> 7,8-Dihydroneopterin 3'-triphosphate + Formate (R00424, EC 3.5.4.16). Catalysed by GTP cyclohydrolase IA: folE (TSH58p_10125), TSH58p_12340.
* 4-Methyl-5-(2-phosphooxyethyl)thiazole + 4-Amino-5-hydroxymethyl-2-methylpyrimidine diphosphate => Thiamin monophosphate. 4-Amino-5-hydroxymethyl-2-methylpyrimidine diphosphate + 4-Methyl-5-(2-phosphooxyethyl)thiazole <=> Diphosphate + Thiamin monophosphate (R03223, EC 2.5.1.3). Catalysed by thiamine-phosphate pyrophosphorylase: TSH58p_05100, thiE.
* Menaquinone => Menaquinol. Menaquinone + H+ + NADH <=> Menaquinol + NAD+ (R02964, EC 1.6.5.2). Catalysed by NAD(P)H dehydrogenase (quinone): TSH58p_27340, TSH58p_31305; NAD(P)H dehydrogenase (quinone): wrbA; NAD(P)H dehydrogenase (quinone): TSH58p_18890.
* NAD+ => NADP+. ATP + NAD+ <=> ADP + NADP+ (R00104, EC 2.7.1.23). Catalysed by NAD+ kinase: TSH58p_14095.
* Dihydrofolate <=> Folate. Dihydrofolate + NAD+ <=> Folate + NADH + H+ (R02235, EC 1.5.1.3). Catalysed by dihydrofolate reductase: TSH58p_10635.
* Folate => Tetrahydrofolate. Tetrahydrofolate + 2 NAD+ <=> Folate + 2 NADH + 2 H+ (R00937, EC 1.5.1.3). Catalysed by dihydrofolate reductase: TSH58p_10635.
* Tetrahydrofolate <=> THF-L-glutamate. ATP + Tetrahydrofolate + L-Glutamate <=> ADP + Orthophosphate + THF-L-glutamate (R00942, EC 6.3.2.17). Catalysed by dihydrofolate synthase / folylpolyglutamate synthase: TSH58p_12305.
* Folate => Tetrahydrofolate. Tetrahydrofolate + 2 NADP+ <=> Folate + 2 NADPH + 2 H+ (R00940, EC 1.5.1.3). Catalysed by dihydrofolate reductase: TSH58p_10635.
* Dihydrofolate <=> Folate. Dihydrofolate + NADP+ <=> Folate + NADPH + H+ (R02236, EC 1.5.1.3). Catalysed by dihydrofolate reductase: TSH58p_10635.
* UDP-glucuronate <=> UDP-D-galacturonate (R01385, EC 5.1.3.6). Catalysed by UDP-glucuronate 4-epimerase: TSH58p_16355.
* 4-Amino-5-hydroxymethyl-2-methylpyrimidine => 4-Amino-2-methyl-5-(phosphooxymethyl)pyrimidine. ATP + 4-Amino-5-hydroxymethyl-2-methylpyrimidine <=> ADP + 4-Amino-2-methyl-5-(phosphooxymethyl)pyrimidine (R03471, EC 2.7.1.49). Catalysed by hydroxymethylpyrimidine/phosphomethylpyrimidine kinase: thiD.
* Enzyme N6-(dihydrolipoyl)lysine <=> Enzyme N6-(lipoyl)lysine. Enzyme N6-(dihydrolipoyl)lysine + NAD+ <=> Enzyme N6-(lipoyl)lysine + NADH + H+ (R07618, EC 1.8.1.4). Catalysed by dihydrolipoyl dehydrogenase: TSH58p_13615, lpdA (TSH58p_29890).
* Pyridoxal <=> Pyridoxal phosphate. ATP + Pyridoxal <=> ADP + Pyridoxal phosphate (R00174, EC 2.7.1.35). Catalysed by pyridoxine kinase: TSH58p_09475.
* L-Methionine => S-Adenosyl-L-methionine. Orthophosphate + Diphosphate + S-Adenosyl-L-methionine <=> ATP + L-Methionine + H2O (R00177, EC 2.5.1.6). Catalysed by S-adenosylmethionine synthetase: TSH58p_11370.
* Nicotinate => Nicotinate D-ribonucleotide. Nicotinate D-ribonucleotide + Diphosphate + ADP + Orthophosphate <=> Nicotinate + 5-Phospho-alpha-D-ribose 1-diphosphate + ATP + H2O + H+ (R01724, EC 6.3.4.21). Catalysed by nicotinate phosphoribosyltransferase: TSH58p_16985, TSH58p_31280.
* Cob(I)alamin => Cobamide coenzyme. ATP + Cob(I)alamin <=> Triphosphate + Cobamide coenzyme (R01492, EC 2.5.1.17). Catalysed by cob(I)alamin adenosyltransferase: TSH58p_24250; cob(I)alamin adenosyltransferase: cobO.
* Pyridoxine <=> Pyridoxine phosphate. ATP + Pyridoxine <=> ADP + Pyridoxine phosphate (R01909, EC 2.7.1.35). Catalysed by pyridoxine kinase: TSH58p_09475.
* 5,6,7,8-Tetrahydromethanopterin => Tetrahydrosarcinapterin. ATP + 5,6,7,8-Tetrahydromethanopterin + L-Glutamate <=> ADP + Orthophosphate + Tetrahydrosarcinapterin (R09594, EC 6.3.2.33). Catalysed by tetrahydromethanopterin:alpha-L-glutamate ligase: TSH58p_01210.
* L-Cysteine => [Enzyme]-S-sulfanylcysteine. [Enzyme]-cysteine + L-Cysteine <=> [Enzyme]-S-sulfanylcysteine + L-Alanine (R07460, EC 2.8.1.7). Catalysed by cysteine desulfurase: TSH58p_07375, TSH58p_07580, nifS (TSH58p_07720).
* Reduced FMN => Dimethylbenzimidazole. Reduced FMN + Oxygen <=> Dimethylbenzimidazole + D-Erythrose 4-phosphate + H2O (R09083, EC 1.13.11.79). Catalysed by 5,6-dimethylbenzimidazole synthase: bluB (TSH58p_24095).
* 7,8-Dihydrobiopterin => Tetrahydrobiopterin. Tetrahydrobiopterin + NADP+ <=> 7,8-Dihydrobiopterin + NADPH + H+ (R11765, EC 1.5.1.3). Catalysed by dihydrofolate reductase: TSH58p_10635.
* THF-polyglutamate <=> THF-polyglutamate. ATP + THF-polyglutamate(n) + L-Glutamate <=> ADP + Orthophosphate + THF-polyglutamate(n+1) (R04241, EC 6.3.2.17). Catalysed by dihydrofolate synthase / folylpolyglutamate synthase: TSH58p_12305.

## Modules complete in this genome
* Adenine ribonucleotide biosynthesis, IMP => ADP,ATP (M00049)
* Pyrimidine ribonucleotide biosynthesis, UMP => UDP/UTP,CDP/CTP (M00052)
* NAD biosynthesis, aspartate => quinolinate => NAD (M00115)
* Glutathione biosynthesis, glutamate => glutathione (M00118)
* Pantothenate biosynthesis, valine/L-aspartate => pantothenate (M00119)
* Coenzyme A biosynthesis, pantothenate => CoA (M00120)
* Cobalamin biosynthesis, cobyrinate a,c-diamide => cobalamin (M00122)
* Biotin biosynthesis, pimeloyl-ACP/CoA => biotin (M00123)
* Pimeloyl-ACP biosynthesis, BioC-BioH pathway, malonyl-ACP => pimeloyl-ACP (M00572)
* Lipoic acid biosynthesis, plants and bacteria, octanoyl-ACP => dihydrolipoyl-E2/H (M00881)
* Molybdenum cofactor biosynthesis, GTP => molybdenum cofactor (M00880)
